Catechol branch of beta-ketoadipate pathway in Agrobacterium fabrum str. C58
Subsystem of Agrobacterium tumefaciens str. C58 SEED model (ModelSEED/ProjectNotebooks), a genome-scale metabolic model of Agrobacterium fabrum str. C58. It holds 3 reactions and 7 genes.

1. 4-Carboxymethylbut-3-en-4-olide enol-lactonohydrolase, EC 3.1.1.24
   H2O + 3-oxoadipate-enol-lactone → H+ + 3-Oxoadipate  (cytosol)
   Genes: peg.3812 or peg.4363 or peg.4709

2. Succinyl-CoA:3-oxoadipate CoA-transferase, EC 2.8.3.6
   Succinyl-CoA + 3-Oxoadipate ⇌ Succinate + 3-Oxoadipyl-CoA  (cytosol)
   Genes: peg.4368 and peg.4369

3. 2,5-Dihydro-5-oxofuran-2-acetate lyase (decyclizing), EC 5.5.1.1
   Muconolactone ⇌ H+ + cis,cis-Muconate  (cytosol)
   Genes: peg.2696 or peg.5103

Genes: peg.4368, peg.4369, peg.3812, peg.4363, peg.4709, peg.2696, peg.5103